One subsystem of 2015_04_28_model (marichards/methanococcus), a genome-scale metabolic model of an organism or community that the file does not name: 11 reactions and 8 genes.
The model file names no subsystems; reactions are grouped by the subsystem or pathway that their identifiers have in BiGG, VMH, KEGG or MetaCyc, so a group may be only a fragment of its pathway.

1. N2-Acetyl-L-ornithine:2-oxoglutarate aminotransferase, EC 2.6.1.11
   2-Oxoglutarate + N-Acetylornithine <-> L-Glutamate + 2-Acetamido-5-oxopentanoate  (cytosol)
   Genes: mmp1101

2. Acetyl-CoA:L-glutamate N-acetyltransferase, EC 2.3.1.1
   Acetyl-CoA + L-Glutamate -> H + CoA + N-Acetyl-L-glutamate  (cytosol)
   Genes: mmp0897

3. N2-Acetyl-L-ornithine:L-glutamate N-acetyltransferase, EC 2.3.1.35
   L-Glutamate + N-Acetylornithine <-> N-Acetyl-L-glutamate + Ornithine  (cytosol)
   Genes: mmp0897

4. ATP:N-acetyl-L-glutamate 5-phosphotransferase, EC 2.7.2.8
   H + ATP + N-Acetyl-L-glutamate <-> ADP + n-acetylglutamyl-phosphate  (cytosol)
   Genes: mmp0063

5. N-Acetyl-L-glutamate-5-semialdehyde:NADP+ 5-oxidoreductase, EC 1.2.1.38
   NADPH + n-acetylglutamyl-phosphate -> NADP + Phosphate + 2-Acetamido-5-oxopentanoate  (cytosol)
   Genes: mmp0116

6. Carbamoyl-phosphate:L-ornithine carbamoyltransferase, EC 2.1.3.3
   Carbamoylphosphate + Ornithine -> 2 H + Phosphate + Citrulline  (cytosol)
   Genes: mmp0553

7. N2-Acetyl-L-ornithine amidohydrolase, EC 3.5.1.14, 3.5.1.16
   H2O + N-Acetylornithine <-> Acetate + Ornithine  (cytosol)
   Genes: mmp1398

8. L-Ornithine carboxy-lyase, EC 4.1.1.17
   H + Ornithine -> CO2 + Putrescine  (cytosol)

9. L-Ornithine ammonia-lyase(cyclizing), EC 4.3.1.12
   Ornithine -> H + NH3 + L-Proline  (cytosol)

10. Arginine carboxy-lyase, EC 4.1.1.19
   H + L-Arginine -> CO2 + Agmatine  (cytosol)
   Genes: mmp1582

11. Agmatine amidinohydrolase, EC 3.5.3.11
   H2O + Agmatine -> Putrescine + Urea  (cytosol)
   Genes: mmp1585

Subsystem: Arginine and proline metabolism